Fatty acid biosynthesis in Pseudomonas putida KT2440
Subsystem of Pseudomonas_putida_KT2440_SEED_model (yw595/SEED), a genome-scale metabolic model of Pseudomonas putida KT2440. It holds 21 reactions and 11 genes.
The model file names no subsystems; reactions are grouped by the subsystem or pathway that their identifiers have in BiGG, VMH, KEGG or MetaCyc, so a group may be only a fragment of its pathway.

1. (3R)-3-Hydroxybutanoyl-[acyl-carrier-protein] hydro-lyase (rxn05333_2), EC 2.3.1.85
   (R)-3-Hydroxydecanoyl-[acyl-carrier protein] <=> H2O + (2E)-Decenoyl-[acp]  (cytosol)
   Genes: (peg.4121) or (peg.1589)

2. (3R)-3-Hydroxybutanoyl-[acyl-carrier-protein] hydro-lyase (rxn05331_2), EC 2.3.1.85
   D-3-Hydroxydodecanoyl-[acp] <=> H2O + (2E)-Dodecenoyl-[acp]  (cytosol)
   Genes: (peg.4121) or (peg.1589)

3. Dodecanoyl-[acyl-carrier protein]: malonyl-CoA (rxn05355_2), EC 1.3.1.10
   NADPH + H+ + (2E)-Dodecenoyl-[acp] => NADP + Dodecanoyl-ACP  (cytosol)
   Genes: unknown gene

4. dodecanoyl-[acyl-carrier-protein]:malonyl-[acyl-carrier-protein] (rxn05345_2), EC 2.3.1.41
   H+ + Dodecanoyl-ACP + Malonyl-acyl-carrierprotein- => CO2 + 3-oxotetradecanoyl-acp + ACP  (cytosol)
   Genes: (peg.1900) or (peg.4122)

5. (3R)-3-Hydroxytetradecanoyl-[acyl-carrier-protein]:NADP+ (rxn05342_2), EC 1.1.1.100
   NADP + HMA <=> NADPH + H+ + 3-oxotetradecanoyl-acp  (cytosol)
   Genes: peg.1898

6. acetyl-CoA:[acyl-carrier-protein] S-acetyltransferase (rxn05349_2), EC 2.3.1.180
   Acetyl-CoA + ACP <=> CoA + Acetyl-ACP  (cytosol)
   Genes: peg.4122

7. Acyl-[acyl-carrier-protein]:malonyl-[acyl-carrier-protein] (rxn05347_2), EC 2.3.1.41
   H+ + Malonyl-acyl-carrierprotein- + Acetyl-ACP => CO2 + Acetoacetyl-ACP + ACP  (cytosol)
   Genes: peg.4122

8. malonyl-ACP:[acyl-carrier-protein] transferase (rxn05465_2), EC 2.3.1.39
   Malonyl-CoA + ACP <=> CoA + Malonyl-acyl-carrierprotein-  (cytosol)
   Genes: peg.1897

9. Tetradecanoyl-[acyl-carrier protein]:malonyl-[acyl-carrier-protein] (rxn05344_2), EC 2.3.1.41
   H+ + Myristoyl-ACP + Malonyl-acyl-carrierprotein- => CO2 + 3-oxohexadecanoyl-acp + ACP  (cytosol)
   Genes: (peg.1900) or (peg.4122)

10. (3R)-3-Hydroxypalmitoyl-[acyl-carrier-protein]:NADP+ oxidoreductase (rxn05336_2), EC 1.1.1.100
   NADP + R-3-hydroxypalmitoyl-acyl-carrierprotein- <=> NADPH + H+ + 3-oxohexadecanoyl-acp  (cytosol)
   Genes: peg.1898

11. beta-ketoacyl-ACP synthase (2) (rxn08766_2), EC 2.3.1.180
   Acetyl-CoA + H+ + Malonyl-acyl-carrierprotein- => CoA + CO2 + Acetoacetyl-ACP  (cytosol)
   Genes: peg.4323

12. (3R)-3-Hydroxypalmitoyl-[acyl-carrier-protein] hydro-lyase (rxn05335_2), EC 2.3.1.85
   HMA <=> H2O + (2E)-Tetradecenoyl-[acp]  (cytosol)
   Genes: (peg.4121) or (peg.1589)

13. Tetradecanoyl-[acyl-carrier protein]:malonyl-CoA (rxn05351_2), EC 1.3.1.10
   NADPH + H+ + (2E)-Tetradecenoyl-[acp] => NADP + Myristoyl-ACP  (cytosol)
   Genes: unknown gene

14. (3R)-3-Hydroxypalmitoyl-[acyl-carrier-protein] hydro-lyase (rxn05332_2), EC 2.3.1.85
   R-3-hydroxypalmitoyl-acyl-carrierprotein- <=> H2O + (2E)-Hexadecenoyl-[acp]  (cytosol)
   Genes: (peg.4121) or (peg.1589)

15. (3R)-3-Hydroxybutanoyl-[acyl-carrier-protein] hydro-lyase (rxn05330_2), EC 2.3.1.85
   D-3-Hydroxyhexanoyl-[acp] <=> H2O + (2E)-Hexenoyl-[acp]  (cytosol)
   Genes: (peg.4121) or (peg.1589)

16. (3R)-3-Hydroxybutanoyl-[acyl-carrier-protein] hydro-lyase (rxn05334_2), EC 2.3.1.85
   (R)-3-Hydroxyoctanoyl-[acyl-carrier protein] <=> H2O + (2E)-Octenoyl-[acp]  (cytosol)
   Genes: (peg.4121) or (peg.1589)

17. (3R)-3-Hydroxydecanoyl-[acyl-carrier-protein]:NADP+ oxidoreductase (rxn05338_2), EC 1.1.1.100
   NADP + (R)-3-Hydroxydecanoyl-[acyl-carrier protein] <=> NADPH + H+ + 3-oxodecanoyl-acp  (cytosol)
   Genes: peg.1898

18. (3R)-3-Hydroxydodecanoyl-[acyl-carrier-protein]:NADP+ oxidoreductase (rxn05340_2), EC 1.1.1.100
   NADP + D-3-Hydroxydodecanoyl-[acp] <=> NADPH + H+ + 3-oxododecanoyl-acp  (cytosol)
   Genes: peg.1898

19. (3R)-3-Hydroxyhexanoyl-[acyl-carrier-protein]:NADP+ oxidoreductase (rxn05337_2), EC 1.1.1.100
   NADP + D-3-Hydroxyhexanoyl-[acp] <=> NADPH + H+ + 3-Oxohexanoyl-[acp]  (cytosol)
   Genes: peg.1898

20. (3R)-3-Hydroxyoctanoyl-[acyl-carrier-protein]:NADP+ oxidoreductase (rxn05341_2), EC 1.1.1.100
   NADP + (R)-3-Hydroxyoctanoyl-[acyl-carrier protein] <=> NADPH + H+ + 3-oxooctanoyl-acp  (cytosol)
   Genes: peg.1898

21. Acetyl-CoA:carbon-dioxide ligase (ADP-forming) (rxn00533_2), EC 6.4.1.2
   ATP + Acetyl-CoA + H2CO3 <=> ADP + Phosphate + H+ + Malonyl-CoA  (cytosol)
   Genes: peg.1594 and peg.552 and peg.551 and peg.1976

Genes: peg.4121, peg.1589, peg.1898, peg.1900, peg.4122, peg.1594, peg.552, peg.551, peg.1976, peg.4323, peg.1897